837.134 (emmamglass/reconstructor): Biotin metabolism
Organism: Porphyromonas gingivalis
7 reactions and 7 genes.
The model file names no subsystems; reactions are grouped by the subsystem or pathway that their identifiers have in BiGG, VMH, KEGG or MetaCyc, so a group may be only a fragment of its pathway.
Identifiers like pgi:PG_1780 are KEGG genes, often of other species, which seem to stand in for this genome's matching genes.

reaction | equation | compartment | EC | gene rule | PMID
6-Carboxyhexanoyl-Coa:L-Alanine C-Carboxyhexanoyltransferase (Decarboxylating) | L-Alanine + Pimeloyl-CoA + H+ <=> 8-Amino-7-oxononanoate + CoA + CO2 | cytosol | 2.3.1.47 | pgi:PG_1780 or pgi:PG_1195 | -
7,8-diaminonanoate transaminase | S-Adenosyl-L-methionine + 8-Amino-7-oxononanoate <=> 7-8-Diaminononanoate + S-Adenosyl-4-methylthio-2-oxobutanoate | cytosol | 2.6.1.62 | pgi:PG_2080 | -
7,8-Diaminononanoate:carbon-dioxide cyclo-ligase | ATP + CO2 + 7-8-Diaminononanoate => Dethiobiotin + ADP + Phosphate + 3 H+ | cytosol | 6.3.3.3 | pgi:PG_2053 | -
S-Adenosyl-L-Methionine:Malonyl-Coa O-Methyltransferase | Malonyl-CoA + S-Adenosyl-L-methionine <=> Malonyl-CoA methyl ester + S-Adenosyl-homocysteine | cytosol | 2.1.1.197 | pgi:PG_1619 | -
Pimelyl-[Acyl-Carrier Protein] Methyl Ester Hydrolase | O-[S-(6-methoxycarbonylhexanoyl)pantetheine-4'-phosphoryl]-L-serine(1-) residue + H2O <=> 7-Hydroxy-7-oxoheptanoyl-[acyl-carrier protein] + Methanol | cytosol | 3.1.1.85 | pgn:PGN_0468 | -
Biotin:CoA ligase (AMP-forming) | BIOT + ATP => Biotinyl-5-AMP + PPi | cytosol | 6.2.1.11, 6.3.4.10, 6.3.4.11 | pgi:PG_1601 | -
Biotinyl-5'-AMP:apo-[carboxylase] ligase (AMP-forming) | Apo-[carboxylase] + Biotinyl-5-AMP <=> Holo-[carboxylase] + AMP + 2 H+ | cytosol | 6.3.4.10, 6.3.4.11, 6.3.4.15 | pgi:PG_1601 | -